One subsystem of Gut microbiome atlas model msp_0209, a genome-scale metabolic model of Enterobacter roggenkampii (metagenomic species pangenome msp_0209): 18 reactions.
The model file names no subsystems; reactions are grouped by the subsystem or pathway that their identifiers have in BiGG, VMH, KEGG or MetaCyc, so a group may be only a fragment of its pathway.

1. L-Serine hydro-lyase (adding indoleglycerol-phosphate), EC 4.2.1.20
   L-Serine + indol => H2O + L-Tryptophan  (cytosol)

2. L-Arogenate hydro-lyase (decarboxylating), EC 4.2.1.51, 4.2.1.91
   H+ + Pretyrosine => H2O + CO2 + L-Phenylalanine  (cytosol)

3. Phosphoenolpyruvate:D-erythrose-4-phosphate, EC 2.5.1.54, 4.1.2.15
   H2O + Phosphoenolpyruvate + D-Erythrose4-phosphate => Phosphate + H+ + DAHP  (cytosol)

4. 2-Dehydro-3-deoxy-D-arabino-heptonate 7-phosphate phosphate-lyase, EC 4.2.3.4, 4.6.1.3
   DAHP => Phosphate + H+ + 5-Dehydroquinate  (cytosol)

5. 3-Dehydroquinate hydro-lyase, EC 4.2.1.10
   5-Dehydroquinate => H2O + 3-Dehydroshikimate  (cytosol)

6. Shikimate:NADP+ 5-oxidoreductase, EC 1.1.1.25, 1.1.1.282
   NADP + Shikimate <=> NADPH + H+ + 3-Dehydroshikimate  (cytosol)

7. (1S,2R)-1-C-(indol-3-yl)glycerol 3-phosphate, EC 4.1.2.8, 4.2.1.20
   Glyceraldehyde3-phosphate + indol => Indoleglycerol phosphate  (cytosol)

8. ATP:shikimate 3-phosphotransferase, EC 2.7.1.71
   ATP + Shikimate => ADP + 3-phosphoshikimate  (cytosol)

9. Phosphoenolpyruvate:3-phosphoshikimate, EC 2.5.1.19
   Phosphoenolpyruvate + 3-phosphoshikimate <=> Phosphate + H+ + 5-O--1-Carboxyvinyl-3-phosphoshikimate  (cytosol)

10. 5-O-(1-Carboxyvinyl)-3-phosphoshikimate phosphate-lyase, EC 4.2.3.5
   5-O--1-Carboxyvinyl-3-phosphoshikimate => Phosphate + H+ + Chorismate  (cytosol)

11. Chorismate pyruvate-lyase (amino-accepting), EC 4.1.3.27
   NH3 + Chorismate => H2O + Pyruvate + H+ + Anthranilate  (cytosol)

12. N-(5-Phospho-D-ribosyl)anthranilate:pyrophosphate, EC 2.4.2.18
   Anthranilate + PRPP => PPi + N-5-phosphoribosyl-anthranilate  (cytosol)

13. N-(5-Phospho-beta-D-ribosyl)anthranilate ketol-isomerase, EC 5.3.1.24
   N-5-phosphoribosyl-anthranilate <=> 1-(2-carboxyphenylamino)-1-deoxyribulose 5-phosphate  (cytosol)

14. 1-(2-Carboxyphenylamino)-1-deoxy-D-ribulose-5-phosphate, EC 4.1.1.48
   H+ + 1-(2-carboxyphenylamino)-1-deoxyribulose 5-phosphate => H2O + CO2 + Indoleglycerol phosphate  (cytosol)

15. Chorismate pyruvate-lyase (amino-accepting), EC 4.1.3.27
   L-Glutamine + Chorismate => Pyruvate + L-Glutamate + H+ + Anthranilate  (cytosol)

16. Chorismate pyruvatemutase, EC 5.4.99.5
   Chorismate => Prephenate  (cytosol)

17. Prephenate hydro-lyase (decarboxylating), EC 4.2.1.51, 4.2.1.91
   H+ + Prephenate => H2O + CO2 + Phenylpyruvate  (cytosol)

18. Prephenate:NAD+ oxidoreductase(decarboxylating), EC 1.3.1.12, 1.3.1.43, 1.3.1.52
   NAD + Prephenate => NADH + CO2 + p-hydroxyphenylpyruvate  (cytosol)

Subsystem: Phenylalanine, tyrosine and tryptophan biosynthesis